One subsystem of AGORA2 Enterococcus faecium E2039, a genome-scale metabolic model of Enterococcus faecium E2039, version 2.01: 7 reactions and 6 genes.

1. 5aizc decarboxylase, EC 4.1.1.21
   5-amino-1-(5-phospho-D-ribosyl)imidazole-4-carboxylate + proton => 5-amino-1-(5-phospho-D-ribosyl)imidazole + Carbon dioxide  (cytosol)
   Genes: (OKA_RS10275 and OKA_RS10270) or OKA_RS10270 or OKA_RS10275

2. Purine-Nucleoside Phosphorylase (Deoxyadenosine), EC 2.4.2.1
   2-deoxyadenosine + hydrogenphosphate <=> 2-Deoxy-D-ribose 1-phosphate + Adenine  (cytosol)
   Genes: OKA_RS11680 or OKA_RS11685

3. Purine-Nucleoside Phosphorylase (Deoxyguanosine), EC 2.4.2.1, 2.4.2.4
   Deoxyguanosine + hydrogenphosphate <=> 2-Deoxy-D-ribose 1-phosphate + Guanine  (cytosol)
   Genes: OKA_RS11680 or OKA_RS11685

4. Purine-Nucleoside Phosphorylase (Deoxyinosine), EC 2.4.2.1, 2.4.2.4
   Deoxyinosine + hydrogenphosphate <=> 2-Deoxy-D-ribose 1-phosphate + Hypoxanthine  (cytosol)
   Genes: OKA_RS11685 or OKA_RS11680

5. Purine-Nucleoside Phosphorylase (Inosine), EC 2.4.2.1, 2.4.2.15
   Inosine + hydrogenphosphate <=> Hypoxanthine + alpha-D-Ribose 1-phosphate  (cytosol)
   Genes: OKA_RS11680 or OKA_RS11685

6. Purine-Nucleoside Phosphorylase (Guanosine), EC 2.4.2.1, 2.4.2.15
   Guanosine + hydrogenphosphate <=> Guanine + alpha-D-Ribose 1-phosphate  (cytosol)
   Genes: OKA_RS11680 or OKA_RS11685

7. xanthine phosphoribosyltransferase, EC 2.4.2.22, 2.4.2.8
   5-Phospho-alpha-D-ribose 1-diphosphate + Xanthine => Diphosphate + Xanthosine 5-phosphate  (cytosol)
   Genes: OKA_RS19550 or OKA_RS10285

Genes: OKA_RS10275, OKA_RS10270, OKA_RS11680, OKA_RS11685, OKA_RS19550, OKA_RS10285

Subsystem: Purine catabolism